Glutathione metabolism in Campylobacter upsaliensis
Subsystem of 28080.85 (emmamglass/PATHGENN), a genome-scale metabolic model of Campylobacter upsaliensis. It holds 5 reactions and 4 genes.
The model file names no subsystems; reactions are grouped by the subsystem or pathway that their identifiers have in BiGG, VMH, KEGG or MetaCyc, so a group may be only a fragment of its pathway.
Identifiers like cux:CUP3940_1161 are KEGG genes, often of other species, which seem to stand in for this genome's matching genes.

reaction | equation | compartment | EC | gene rule | PMID
Cytosol Aminopeptidase | R-S-Cysteinylglycine + H2O <=> R-S-Alanine + Glycine | cytosol | 3.4.11.1, 3.4.11.2, 3.4.11.23 | cux:CUP3940_1161 or cux:CUP3940_0647 | -
L-cysteinylglycine dipeptidase | Cys-Gly + H2O <=> L-Cysteine + Glycine | cytosol | 3.4.11.1, 3.4.11.2, 3.4.11.23 | cux:CUP3940_1161 or cux:CUP3940_0647 | -
Isocitrate Dehydrogenase (Nadp+) | NADP + Isocitrate => NADPH + CO2 + 2-Oxoglutarate | cytosol | 1.1.1.42 | cux:CUP3940_0788 | -
gamma-L-Glutamyl-L-cysteinyl-glycine:spermidine ligase (ADP-forming) | ATP + GSH + Spermidine => Glutathionylspermidine + ADP + Phosphate + H+ | cytosol | 6.3.1.8, 6.3.1.9 | gni:GNIT_0241 | -
gamma-L-Glutamyl-L-cysteinyl-glycine:spermidine amidase | H2O + Glutathionylspermidine <=> GSH + Spermidine | cytosol | 3.5.1.-, 3.5.1.78 | gni:GNIT_0241 | -

Genes: cux:CUP3940_1161, cux:CUP3940_0647, cux:CUP3940_0788, gni:GNIT_0241